Model Exported from COBRA Toolbox (emilpaulitz/PCM): MetaCyc:gluconeogenesis I
Organism: an organism or community that the file does not name
11 reactions and 14 genes.

1. (S)-malate:NAD+ oxidoreductase (R00342), EC 1.1.1.37
   NAD+ + Malate <=> NADH + Oxaloacetate + H+, proton  (chloroplast)
   Genes: ATZin9_3G43100

2. D-glyceraldehyde-3-phosphate:NAD+ oxidoreductase (phosphorylating) (R01061), EC 1.2.1.12, 1.2.1.59
   NAD+ + Orthophosphate + Glyceraldehyde 3-phosphate <=> NADH + H+, proton + 3-Phospho-D-glyceroyl phosphate  (chloroplast)
   Genes: ATZin9_1G25000 or ATZin9_1G71100

3. D-fructose-1,6-bisphosphate D-glyceraldehyde-3-phosphate-lyase (glycerone-phosphate-forming) (R01068), EC 4.1.2.13
   Fructose 1,6-bisphosphate <=> 4 H+, proton + glycerone phosphate + Glyceraldehyde 3-phosphate  (chloroplast)
   Genes: ATZin9_2G11410 or ATZin9_2G22430 or ATZin9_4G46240

4. D-glyceraldehyde-3-phosphate aldose-ketose-isomerase (R01015), EC 5.3.1.1
   Glyceraldehyde 3-phosphate <=> glycerone phosphate  (chloroplast)
   Genes: ATZin9_2G22250

5. ATP:3-phospho-D-glycerate 1-phosphotransferase (R01512), EC 2.7.2.3
   Adenosine 5-triphosphate + 3-Phosphoglycerate <=> Adenosine 5-diphosphate + 3-Phospho-D-glyceroyl phosphate  (chloroplast)
   Genes: ATZin9_1G50370 or ATZin9_3G21600

6. 2-phospho-D-glycerate hydro-lyase (phosphoenolpyruvate-forming) (R00658), EC 4.2.1.11
   2-Phosphoglycerate <=> H2O, water + Phosphoenolpyruvate  (chloroplast)
   Genes: ATZin9_1G65890

7. D-Fructose-1,6-bisphosphate 1-phosphohydrolase (R00762), EC 3.1.3.11
   H2O, water + Fructose 1,6-bisphosphate => Orthophosphate + 2 H+, proton + D-Fructose 6-phosphate  (chloroplast)
   Genes: ATZin9_3G49350

8. alpha-D-Glucose 6-phosphate ketol-isomerase (R02740), EC 5.3.1.9
   alpha-D-Glucose 6-phosphate <=> D-Fructose 6-phosphate  (chloroplast)
   Genes: ATZin9_4G32030

9. ATP:pyruvate,water phosphotransferase (R00199), EC 2.7.9.2
   H2O, water + Adenosine 5-triphosphate + Pyruvate => Orthophosphate + Adenosine 5-monophosphate + Phosphoenolpyruvate + 2 H+, proton  (chloroplast)
   Note: Evidence and GPR from Uniprot or BRENDA

10. D-phosphoglycerate 2,3-phosphomutase (R01518), EC 5.4.2.11, 5.4.2.12
   2-Phosphoglycerate <=> 3-Phosphoglycerate  (chloroplast)
   Genes: ATZin9_1G30470 or ATZin9_1G69670

11. (S)-malate:NAD+ oxidoreductase (decarboxylating) (R00214), EC 1.1.1.38, 1.1.1.39
   NAD+ + Malate => NADH + CO2, carbon dioxide + Pyruvate  (chloroplast)
   Note: Imported from aragem model, gpr from Uniprot